Transport, extracellular in Staphylococcus aureus subsp aureus VCU006 (part 2 of 2)
Subsystem of AGORA2 Staphylococcus aureus subsp aureus VCU006, a genome-scale metabolic model of Staphylococcus aureus subsp aureus VCU006, version 2.01. It holds 191 reactions and 149 genes.

89. Glycyl-L-proline transport via ABC system
   ATP [cytosol] + Glycylproline [extracellular space] + H2O [cytosol] → ADP [cytosol] + Glycylproline [cytosol] + H+ [cytosol] + phosphate [cytosol]
   Genes: (SEVCU006_RS09450 or SEVCU006_RS09425) or (SEVCU006_RS09415 or SEVCU006_RS09440) or (SEVCU006_RS09445 or SEVCU006_RS09420) or SEVCU006_RS06070 or (SEVCU006_RS09430 or SEVCU006_RS07585)

90. Glycyl-L-tyrosine transport via ABC system
   ATP [cytosol] + Glycyl-L-tyrosine [extracellular space] + H2O [cytosol] → ADP [cytosol] + Glycyl-L-tyrosine [cytosol] + H+ [cytosol] + phosphate [cytosol]
   Genes: (SEVCU006_RS09425 or SEVCU006_RS09450) or (SEVCU006_RS09415 or SEVCU006_RS09440) or (SEVCU006_RS09420 or SEVCU006_RS09445) or SEVCU006_RS06070 or (SEVCU006_RS07585 or SEVCU006_RS09430)

91. Glycine Reversible Transport via Proton Symport
   Glycine [extracellular space] + H+ [extracellular space] ⇌ Glycine [cytosol] + H+ [cytosol]
   Genes: 904313.3.1420_7.peg or 904313.3.502_7.peg

92. H2O Transport via Diffusion
   H2O [extracellular space] ⇌ H2O [cytosol]

93. h2s transport (diffusion)
   Hydrogen sulfide [extracellular space] ⇌ Hydrogen sulfide [cytosol]

94. Heme transport via ABC system, EC 3.6.3.41
   ATP [cytosol] + H2O [cytosol] + Protoheme [extracellular space] → ADP [cytosol] + H+ [cytosol] + Protoheme [cytosol] + phosphate [cytosol]
   Genes: SEVCU006_RS06265 and (SEVCU006_RS06275 or SEVCU006_RS09700 or SEVCU006_RS06990) and SEVCU006_RS06270

95. Mercury (Hg+2) ABC transporter
   ATP [cytosol] + H2O [cytosol] + Hg2+ [cytosol] → ADP [cytosol] + H+ [cytosol] + Hg2+ [extracellular space] + phosphate [cytosol]
   Genes: SEVCU006_RS15710

96. Transport of L-Histidine by Y+ Transporter
   L-histidine [cytosol] ⇌ L-histidine [extracellular space]
   Genes: 904313.3.288_16.peg

97. Hydroxymethylpyrimidine transport via ABC
   4-Amino-5-hydroxymethyl-2-methylpyrimidine [extracellular space] + ATP [cytosol] + H2O [cytosol] → 4-Amino-5-hydroxymethyl-2-methylpyrimidine [cytosol] + ADP [cytosol] + H+ [cytosol] + phosphate [cytosol]
   Genes: 904313.3.1257_28.peg or 904313.3.1258_29.peg or 904313.3.1259_29.peg

98. L-isoleucine reversible transport via proton symport
   H+ [extracellular space] + L-isoleucine [extracellular space] ⇌ H+ [cytosol] + L-isoleucine [cytosol]
   Genes: SEVCU006_RS08010 or SEVCU006_RS07350 or SEVCU006_RS13530

99. Transport of L-Isoleucine  via Sodium Symport
   L-isoleucine [extracellular space] + Sodium [extracellular space] → L-isoleucine [cytosol] + Sodium [cytosol]
   Genes: 904313.3.773_27.peg or 904313.3.898_27.peg

100. Inosine Transport in via Proton Symport, Reversible
   H+ [extracellular space] + Inosine [extracellular space] ⇌ H+ [cytosol] + Inosine [cytosol]
   Genes: SEVCU006_RS05065

101. Lactose transport via PEP:Pyr PTS, EC 2.8.3.1
   Lactose [extracellular space] + Phosphoenolpyruvate [cytosol] → Lactose 6-phosphate [cytosol] + Pyruvate [cytosol]
   Genes: SEVCU006_RS04195 or SEVCU006_RS04200 or SEVCU006_RS04195

102. L-leucine reversible transport via proton symport
   H+ [extracellular space] + L-leucine [extracellular space] ⇌ H+ [cytosol] + L-leucine [cytosol]
   Genes: SEVCU006_RS13530 or SEVCU006_RS07350 or SEVCU006_RS08010

103. Transport of L-Leucine via Sodium Symport
   L-leucine [extracellular space] + Sodium [extracellular space] → L-leucine [cytosol] + Sodium [cytosol]
   Genes: 904313.3.773_27.peg or 904313.3.898_27.peg

104. L-lysine transport out via proton antiport (cytoplasm to extracellular)
   H+ [extracellular space] + L-lysine [cytosol] → H+ [cytosol] + L-lysine [extracellular space]
   Genes: SEVCU006_RS15325

105. L-Lactate Reversible Transport via Proton Symport
   H+ [extracellular space] + L-lactate [extracellular space] ⇌ H+ [cytosol] + L-lactate [cytosol]
   Genes: SEVCU006_RS06965 or SEVCU006_RS05510

106. na1[c]/malate symporter
   L-malate [extracellular space] + Sodium [extracellular space] ⇌ L-malate [cytosol] + Sodium [cytosol]
   Genes: SEVCU006_RS16420

107. L-malate reversible transport via proton symport
   H+ [extracellular space] + L-malate [extracellular space] ⇌ H+ [cytosol] + L-malate [cytosol]
   Genes: SEVCU006_RS16420

108. maltohexaose transport via ABC system
   ATP [cytosol] + H2O [cytosol] + Maltohexaose [extracellular space] → ADP [cytosol] + H+ [cytosol] + Maltohexaose [cytosol] + phosphate [cytosol]
   Genes: SEVCU006_RS07470 or SEVCU006_RS07475 or SEVCU006_RS07460 or SEVCU006_RS07465

109. Maltotriose transport via ABC system, EC 3.6.3
   ATP [cytosol] + H2O [cytosol] + maltotriose [extracellular space] → ADP [cytosol] + H+ [cytosol] + maltotriose [cytosol] + phosphate [cytosol]
   Genes: SEVCU006_RS07460 and SEVCU006_RS07465 and SEVCU006_RS07470 and SEVCU006_RS07475

110. maltose transport via ABC system, EC 3.6.3.19
   ATP [cytosol] + H2O [cytosol] + Maltose [extracellular space] → ADP [cytosol] + H+ [cytosol] + Maltose [cytosol] + phosphate [cytosol]
   Genes: SEVCU006_RS07460 or SEVCU006_RS07460 or (SEVCU006_RS07475 and SEVCU006_RS07465 and SEVCU006_RS07470)

111. maltose transport via PEP:Pyr PTS
   Maltose [extracellular space] + Phosphoenolpyruvate [cytosol] → Maltose 6-phosphate [cytosol] + Pyruvate [cytosol]
   Genes: SEVCU006_RS07620 and unknown gene and SEVCU006_RS11810 and SEVCU006_RS07620

112. Mannose-6-phosphate transport via phosphate antiport
   D-Mannose 6-phosphate [extracellular space] + 2 phosphate [cytosol] → D-Mannose 6-phosphate [cytosol] + 2 phosphate [extracellular space]
   Genes: SEVCU006_RS07500

113. mannose transport via ABC transporter
   ATP [cytosol] + H2O [cytosol] + D-Mannose [extracellular space] → ADP [cytosol] + H+ [cytosol] + D-Mannose [cytosol] + phosphate [cytosol]

114. D-mannose transport via PEP:Pyr PTS
   D-Mannose [extracellular space] + Phosphoenolpyruvate [cytosol] → D-Mannose 6-phosphate [cytosol] + Pyruvate [cytosol]
   Genes: SEVCU006_RS11810 and unknown gene and SEVCU006_RS16175 and SEVCU006_RS16175 and SEVCU006_RS16175

115. L-methionyl-L-alanine transport via ABC system
   ATP [cytosol] + H2O [cytosol] + L-methionyl-L-alanine [extracellular space] → ADP [cytosol] + H+ [cytosol] + L-methionyl-L-alanine [cytosol] + phosphate [cytosol]
   Genes: (SEVCU006_RS09425 or SEVCU006_RS09450) or (SEVCU006_RS09440 or SEVCU006_RS09415) or (SEVCU006_RS09420 or SEVCU006_RS09445) or SEVCU006_RS06070 or (SEVCU006_RS07585 or SEVCU006_RS09430)

116. D-methionine transport via ABC system
   ATP [cytosol] + H2O [cytosol] + D-Methionine [extracellular space] → ADP [cytosol] + H+ [cytosol] + D-Methionine [cytosol] + phosphate [cytosol]
   Genes: unknown gene and (SEVCU006_RS08695 or SEVCU006_RS11470) and (SEVCU006_RS08700 or SEVCU006_RS11475)

117. L-methionine S-oxide transport via ABC system
   ATP [cytosol] + H2O [cytosol] + L-Methionine Sulfoxide [extracellular space] → ADP [cytosol] + H+ [cytosol] + L-Methionine Sulfoxide [cytosol] + phosphate [cytosol]
   Genes: unknown gene and (SEVCU006_RS08695 or SEVCU006_RS11470) and (SEVCU006_RS08700 or SEVCU006_RS11475)

118. L-methionine R-oxide transport via ABC system
   ATP [cytosol] + H2O [cytosol] + L-methionine-R-sulfoxide [extracellular space] → ADP [cytosol] + H+ [cytosol] + L-methionine-R-sulfoxide [cytosol] + phosphate [cytosol]
   Genes: (SEVCU006_RS11475 or SEVCU006_RS08700) and unknown gene and (SEVCU006_RS11470 or SEVCU006_RS08695)

119. L-methionine transport via ABC system
   ATP [cytosol] + H2O [cytosol] + L-methionine [extracellular space] → ADP [cytosol] + H+ [cytosol] + L-methionine [cytosol] + phosphate [cytosol]
   Genes: 904313.3.1032_23.peg or 904313.3.1033_24.peg or 904313.3.1034_25.peg or 904313.3.1562_23.peg or 904313.3.1564_25.peg or 904313.3.2480_28.peg or 904313.3.2481_27.peg or 904313.3.2482_26.peg

120. L-methionine reversible transport via proton symport
   H+ [extracellular space] + L-methionine [extracellular space] ⇌ H+ [cytosol] + L-methionine [cytosol]
   Genes: 904313.3.298.peg

121. Menaquinone Secretion/ Uptake (Menaquinone 8)
   Menaquinone 8 [cytosol] ⇌ Menaquinone 8 [extracellular space]

122. mannitol transport via PEP:Pyr PTS
   D-Mannitol [extracellular space] + Phosphoenolpyruvate [cytosol] → D-Mannitol 1-phosphate [cytosol] + Pyruvate [cytosol]
   Genes: SEVCU006_RS06615 and SEVCU006_RS06605 and SEVCU006_RS11810 and unknown gene and SEVCU006_RS06615

123. manganese transport via ABC system, EC 3.6.3.35
   ATP [cytosol] + H2O [cytosol] + Mn2+ [extracellular space] → ADP [cytosol] + H+ [cytosol] + Mn2+ [cytosol] + phosphate [cytosol]
   Genes: unknown gene and SEVCU006_RS14445 and SEVCU006_RS14435 and SEVCU006_RS14440

124. manganese transport in via proton symport
   H+ [extracellular space] + Mn2+ [extracellular space] → H+ [cytosol] + Mn2+ [cytosol]
   Genes: SEVCU006_RS11925

125. Menaquinone 7 secretion
   Menaquinone 7 [cytosol] → Menaquinone 7 [extracellular space]

126. Nicotinic acid transport by proton symport reversible
   H+ [cytosol] + Nicotinate [cytosol] ⇌ H+ [extracellular space] + Nicotinate [extracellular space]

127. sodium transport out via proton antiport
   H+ [extracellular space] + Sodium [cytosol] → H+ [cytosol] + Sodium [extracellular space]
   Genes: (SEVCU006_RS14430 or SEVCU006_RS09545 or SEVCU006_RS05910) or (SEVCU006_RS04740 and (SEVCU006_RS09545 or SEVCU006_RS05910 or SEVCU006_RS14430))

128. Nicotinamide transport by proton symport reversible
   H+ [cytosol] + Nicotinamide [cytosol] ⇌ H+ [extracellular space] + Nicotinamide [extracellular space]

129. Transport of Ammonium ion, EC 3.2.1.18
   Ammonium [extracellular space] ⇌ Ammonium [cytosol]

130. nickel transport via ABC system, EC 3.6.3.24
   ATP [cytosol] + H2O [cytosol] + nickel [extracellular space] → ADP [cytosol] + H+ [cytosol] + nickel [cytosol] + phosphate [cytosol]
   Genes: SEVCU006_RS16435

131. nitrate transport in via proton symport
   H+ [extracellular space] + Nitrate [extracellular space] → H+ [cytosol] + Nitrate [cytosol]
   Genes: SEVCU006_RS05620

132. nitrate transport in via nitrite antiport
   Nitrite [cytosol] + Nitrate [extracellular space] → Nitrite [extracellular space] + Nitrate [cytosol]
   Genes: 904313.3.452_9.peg

133. O2 transport in via diffusion
   O2 [extracellular space] → O2 [cytosol]

134. Lead (Pb+2) ABC transporter
   ATP [cytosol] + H2O [cytosol] + Lead [cytosol] → ADP [cytosol] + H+ [cytosol] + Lead [extracellular space] + phosphate [cytosol]
   Genes: SEVCU006_RS15710

135. pimelate transport via diffusion, reversible
   Pimelate [extracellular space] ⇌ Pimelate [cytosol]

136. phosphate transport via ABC system, EC 3.6.3.27
   ATP [cytosol] + H2O [cytosol] + phosphate [extracellular space] → ADP [cytosol] + H+ [cytosol] + 2 phosphate [cytosol]
   Genes: unknown gene and SEVCU006_RS13425 and SEVCU006_RS13430 and SEVCU006_RS13440

137. PIt6b irreversible
   H+ [extracellular space] + phosphate [extracellular space] → H+ [cytosol] + phosphate [cytosol]
   Genes: SEVCU006_RS14605

138. PIt7ir
   3 Sodium [extracellular space] + phosphate [extracellular space] → 3 Sodium [cytosol] + phosphate [cytosol]
   Genes: SEVCU006_RS06950

139. Pantothenate sodium symporter
   Sodium [extracellular space] + (R)-Pantothenate [extracellular space] → Sodium [cytosol] + (R)-Pantothenate [cytosol]
   Genes: 904313.3.46_1.peg

140. Diphosphate export via proton symport
   H+ [cytosol] + Diphosphate [cytosol] → H+ [extracellular space] + Diphosphate [extracellular space]
   Genes: SEVCU006_RS14605

141. Transport of Proline via Pat4
   L-proline [extracellular space] ⇌ L-proline [cytosol]
   Genes: SEVCU006_RS05325

142. L proline transport in via proton symport
   H+ [extracellular space] + L-proline [extracellular space] → H+ [cytosol] + L-proline [cytosol]
   Genes: SEVCU006_RS05325

143. Na+/Proline-L Symporter
   Sodium [extracellular space] + L-proline [extracellular space] → Sodium [cytosol] + L-proline [cytosol]
   Genes: SEVCU006_RS03535

144. Putrescine-ABC transport, EC 3.6.3.31
   ATP [cytosol] + H2O [cytosol] + Putrescine [extracellular space] → ADP [cytosol] + H+ [cytosol] + phosphate [cytosol] + Putrescine [cytosol]
   Genes: SEVCU006_RS11900 and unknown gene and SEVCU006_RS11910 and unknown gene and SEVCU006_RS11905 and unknown genes

145. riboflavin transport in via proton symport reversible
   H+ [extracellular space] + Riboflavin [extracellular space] ⇌ H+ [cytosol] + Riboflavin [cytosol]
   Genes: SEVCU006_RS13940

146. salicin transport via PEP:Pyr PTS
   Phosphoenolpyruvate [cytosol] + Salicin [extracellular space] → Pyruvate [cytosol] + Salicin 6-phosphate [cytosol]
   Genes: SEVCU006_RS11810 and unknown genes

147. D sorbitol transport via PEPPyr PTS
   Phosphoenolpyruvate [cytosol] + D-glucitol [extracellular space] → Pyruvate [cytosol] + D-Sorbitol 6-phosphate [cytosol]
   Genes: unknown genes and SEVCU006_RS11810 and unknown gene

148. L-serine reversible transport via proton symport
   H+ [extracellular space] + L-serine [extracellular space] ⇌ H+ [cytosol] + L-serine [cytosol]
   Genes: SEVCU006_RS05905 or SEVCU006_RS10715

149. Siroheme transport via ABC system
   ATP [cytosol] + H2O [cytosol] + Siroheme [extracellular space] → ADP [cytosol] + H+ [cytosol] + phosphate [cytosol] + Siroheme [cytosol]

150. sulfate transport in via proton symport
   H+ [extracellular space] + sulfate [extracellular space] ⇌ H+ [cytosol] + sulfate [cytosol]

151. spermidine transport via ABC system, EC 3.6.3.31
   ATP [cytosol] + H2O [cytosol] + Spermidine [extracellular space] → ADP [cytosol] + H+ [cytosol] + phosphate [cytosol] + Spermidine [cytosol]
   Genes: SEVCU006_RS11900 and unknown gene and SEVCU006_RS11910 and unknown genes and SEVCU006_RS11905

152. succinate transport via proton symport
   H+ [extracellular space] + Succinate [extracellular space] ⇌ H+ [cytosol] + Succinate [cytosol]

153. sucrose transport via PEP:Pyr PTS, EC 2.7.1.69
   Phosphoenolpyruvate [cytosol] + Sucrose [extracellular space] → Pyruvate [cytosol] + Sucrose 6-phosphate [cytosol]
   Genes: SEVCU006_RS05575 and SEVCU006_RS11810 and unknown gene and SEVCU006_RS05575

154. Thymidine Transport in via Proton Symport Reversible
   H+ [extracellular space] + Thymidine [extracellular space] ⇌ H+ [cytosol] + Thymidine [cytosol]
   Genes: SEVCU006_RS05065

155. Thymidine Transport in via Sodium Symport
   Sodium [extracellular space] + Thymidine [extracellular space] → Sodium [cytosol] + Thymidine [cytosol]
   Genes: SEVCU006_RS08050

156. thiamine transport via ABC system
   ATP [cytosol] + H2O [cytosol] + Thiamin [extracellular space] → ADP [cytosol] + H+ [cytosol] + phosphate [cytosol] + Thiamin [cytosol]

157. Thiamine Transprot (Passive - Red Blood Cell)
   Thiamin [extracellular space] ⇌ Thiamin [cytosol]

158. Trimethylamine N-oxide transport via proton symport, reversible
   H+ [extracellular space] + Trimethylamine N-oxide [extracellular space] ⇌ H+ [cytosol] + Trimethylamine N-oxide [cytosol]

159. Trimethylamine transport via proton symport, reversible
   H+ [extracellular space] + trimethylamine [extracellular space] ⇌ H+ [cytosol] + trimethylamine [cytosol]

160. trehalose transport via PEP:Pyr PTS, EC 2.7.1.69
   Phosphoenolpyruvate [cytosol] + Trehalose [extracellular space] → Pyruvate [cytosol] + alpha,alpha-Trehalose 6-phosphate [cytosol]
   Genes: SEVCU006_RS08755 and SEVCU006_RS08755 and SEVCU006_RS11810 and unknown gene

161. uracil transport in via proton symport
   H+ [extracellular space] + uracil [extracellular space] → H+ [cytosol] + uracil [cytosol]
   Genes: SEVCU006_RS12420

162. Urea Transport via Facilitate Diffusion
   Urea [extracellular space] ⇌ Urea [cytosol]
   Genes: SEVCU006_RS04665

163. Uridine Transport in via Proton Symport Reversible
   H+ [extracellular space] + Uridine [extracellular space] ⇌ H+ [cytosol] + Uridine [cytosol]
   Genes: SEVCU006_RS05065

164. Uridine Transport in via Sodium Symport
   Sodium [extracellular space] + Uridine [extracellular space] → Sodium [cytosol] + Uridine [cytosol]
   Genes: SEVCU006_RS08050

165. L-valine reversible transport via proton symport
   H+ [extracellular space] + L-valine [extracellular space] ⇌ H+ [cytosol] + L-valine [cytosol]
   Genes: SEVCU006_RS13530 or SEVCU006_RS07350 or SEVCU006_RS08010

166. L-Valine Transport in via Sodium Symport
   Sodium [extracellular space] + L-valine [extracellular space] → Sodium [cytosol] + L-valine [cytosol]
   Genes: 904313.3.773_27.peg or 904313.3.898_27.peg

167. xanthine transport in via proton symport
   H+ [extracellular space] + Xanthine [extracellular space] → H+ [cytosol] + Xanthine [cytosol]
   Genes: 904313.3.979.peg

168. zinc transport via ABC system, EC 3.6.3.5
   ATP [cytosol] + H2O [cytosol] + Zinc [extracellular space] → ADP [cytosol] + H+ [cytosol] + phosphate [cytosol] + Zinc [cytosol]
   Genes: SEVCU006_RS10040 and unknown gene and SEVCU006_RS10035

169. Major Facilitator (Mfs) Tcdb:2.A.18.6.3
   L-glutamate [extracellular space] + Sodium [extracellular space] → L-glutamate [cytosol] + Sodium [cytosol]
   Genes: SEVCU006_RS04965

170. Free Diffusion
   formaldehyde [extracellular space] ⇌ formaldehyde [cytosol]

171. Major Facilitator(MFS) TCDB:2.A.1.14.6
   Chloride [extracellular space] ⇌ Chloride [cytosol]

172. 7-Aminoclonazepam transport, reversible, hypothetical reaction
   7-Aminoclonazepam [extracellular space] ⇌ 7-Aminoclonazepam [cytosol]

173. 7-Amino Nitrozepam transport, reversible, hypothetical reaction
   7-Amino Nitrozepam [extracellular space] ⇌ 7-Amino Nitrozepam [cytosol]

174. Chloramphenicol transport, reversible, hypothetical reaction
   Chloramphenicol [extracellular space] ⇌ Chloramphenicol [cytosol]

175. Clonazepam transport, reversible, hypothetical reaction
   Clonazepam [extracellular space] ⇌ Clonazepam [cytosol]

176. Nitrosochloramphenicol transport, reversible, hypothetical reaction
   Nitrosochloramphenicol [extracellular space] ⇌ Nitrosochloramphenicol [cytosol]

177. Nitrazepam transport, reversible, hypothetical reaction
   Nitrazepam, Benzalin, Neozepam [extracellular space] ⇌ Nitrazepam, Benzalin, Neozepam [cytosol]

178. Adenosylcobalamin transport via ABC system
   Adenosylcobalamin [extracellular space] + ATP [cytosol] + H2O [cytosol] → Adenosylcobalamin [cytosol] + ADP [cytosol] + H+ [cytosol] + phosphate [cytosol]
   Genes: 904313.3.571_55.peg or 904313.3.70_55.peg

179. Release of B12 by SIMPle Diffusion
   Adenosylcobalamin [cytosol] → Adenosylcobalamin [extracellular space]

180. Cob(1)alamin transport via ABC system, EC 3.6.3.33
   ATP [cytosol] + Cob(I)alamin [extracellular space] + H2O [cytosol] → ADP [cytosol] + Cob(I)alamin [cytosol] + H+ [cytosol] + phosphate [cytosol]

181. Cobalamin secretion
   Cob(I)alamin [cytosol] → Cob(I)alamin [extracellular space]

182. Copper transport via ABC system, EC 3.6.3.4
   ATP [cytosol] + Cu2+ [extracellular space] + H2O [cytosol] → ADP [cytosol] + Cu2+ [cytosol] + H+ [cytosol] + phosphate [cytosol]
   Genes: SEVCU006_RS15710

183. Copper export via ATPase, EC 3.6.3, 3.6.3.4
   ATP [cytosol] + Cu2+ [cytosol] + H2O [cytosol] → ADP [cytosol] + Cu2+ [extracellular space] + H+ [cytosol] + phosphate [cytosol]
   Genes: SEVCU006_RS15710

184. H+/K+ Gastric/Non-Gastric P-ATPase And ABC ATPase, EC 3.6.3.10, 3.6.3.12
   ATP [cytosol] + H2O [cytosol] + potassium [extracellular space] → ADP [cytosol] + H+ [extracellular space] + potassium [cytosol] + phosphate [cytosol]
   Genes: SEVCU006_RS04065 or SEVCU006_RS04060 or SEVCU006_RS04070

185. potassium transport via uniport reversible (facilitated diffusion)
   potassium [extracellular space] ⇌ potassium [cytosol]

186. potassium proton antiporter irreversible
   H+ [extracellular space] + potassium [cytosol] → H+ [cytosol] + potassium [extracellular space]
   Genes: SEVCU006_RS11830

187. ammonium transport out via K+ antiport
   potassium [cytosol] + Ammonium [extracellular space] → potassium [extracellular space] + Ammonium [cytosol]
   Genes: SEVCU006_RS11315

188. magnesium transport via ABC system, EC 3.6.3.2
   ATP [cytosol] + H2O [cytosol] + magnesium [extracellular space] → ADP [cytosol] + H+ [cytosol] + magnesium [cytosol] + phosphate [cytosol]

189. magnesium transport in/out via permease (no H+)
   magnesium [cytosol] ⇌ magnesium [extracellular space]
   Genes: SEVCU006_RS05570 or SEVCU006_RS04975

190. D-ribose transport out via ABC system
   ATP [cytosol] + H2O [cytosol] + D-ribose [cytosol] → ADP [cytosol] + H+ [cytosol] + phosphate [cytosol] + D-ribose [extracellular space]
   Genes: unknown genes and SEVCU006_RS07770 and unknown gene

191. D-ribose transport via ABC system, EC 3.6.3.17
   ATP [cytosol] + H2O [cytosol] + D-ribose [extracellular space] → ADP [cytosol] + H+ [cytosol] + phosphate [cytosol] + D-ribose [cytosol]
   Genes: (unknown gene and SEVCU006_RS07770 and unknown genes or SEVCU006_RS07775